Citrate cycle (TCA cycle) - Bacillus cereus F837/76
KEGG pathway bcf00020
Organism: Bacillus cereus F837/76 (Prokaryotes > Bacteria > Bacilli > Bacillus)
Genes are placed on KEGG's reference pathway by orthology. The organism may not use every step.
Class: Metabolism > Carbohydrate metabolism

The citrate cycle (TCA cycle, Krebs cycle) is an important aerobic pathway for the final steps of the oxidation of carbohydrates and fatty acids. The cycle starts with acetyl-CoA, the activated form of acetate, derived from glycolysis and pyruvate oxidation for carbohydrates and from beta oxidation of fatty acids. The two-carbon acetyl group in acetyl-CoA is transferred to the four-carbon compound of oxaloacetate to form the six-carbon compound of citrate. In a series of reactions two carbons in citrate are oxidized to CO2 and the reaction pathway supplies NADH for use in the oxidative phosphorylation and other metabolic processes. The pathway also supplies important precursor metabolites including 2-oxoglutarate. At the end of the cycle the remaining four-carbon part is transformed back to oxaloacetate. According to the genome sequence data, many organisms seem to lack genes for the full cycle, but contain genes for specific segments.

## Citrate cycle (TCA cycle, Krebs cycle) (module M00009, complete in this genome)
1. Acetyl-CoA + Oxaloacetate <=> Citrate. Citrate + CoA <=> Acetyl-CoA + H2O + Oxaloacetate (R00351, EC 2.3.3.1, 2.3.3.5). Catalysed by citrate synthase: bcf_11695, bcf_23010.
2. Citrate <=> Isocitrate. Citrate <=> cis-Aconitate + H2O (R01325, EC 4.2.1.3). Catalysed by aconitate hydratase: bcf_17940. Then: Isocitrate <=> cis-Aconitate + H2O (R01900, EC 4.2.1.3). Catalysed by aconitate hydratase: bcf_17940. Alternatively: Citrate <=> Isocitrate (R01324, EC 4.2.1.3). Catalysed by aconitate hydratase: bcf_17940.
3. Isocitrate => 2-Oxoglutarate. Isocitrate + NADP+ <=> Oxalosuccinate + NADPH + H+ (R01899, EC 1.1.1.42). Catalysed by isocitrate dehydrogenase: bcf_23005. Then: Oxalosuccinate <=> 2-Oxoglutarate + CO2 (R00268, EC 1.1.1.42). Catalysed by isocitrate dehydrogenase: bcf_23005. Alternatively: Isocitrate + NADP+ <=> 2-Oxoglutarate + CO2 + NADPH + H+ (R00267, EC 1.1.1.42). Catalysed by isocitrate dehydrogenase: bcf_23005.
4. 2-Oxoglutarate + Enzyme N6-(lipoyl)lysine => [Dihydrolipoyllysine-residue succinyltransferase] S-succinyldihydrolipoyllysine. 2-Oxoglutarate + Thiamin diphosphate <=> 3-Carboxy-1-hydroxypropyl-ThPP + CO2 (R00621, EC 1.2.4.2). Catalysed by 2-oxoglutarate dehydrogenase E1 component: bcf_06305. Then: 3-Carboxy-1-hydroxypropyl-ThPP + Enzyme N6-(lipoyl)lysine <=> [Dihydrolipoyllysine-residue succinyltransferase] S-succinyldihydrolipoyllysine + Thiamin diphosphate (R03316, EC 1.2.4.2). Catalysed by 2-oxoglutarate dehydrogenase E1 component: bcf_06305. Alternatively: 2-Oxoglutarate + Enzyme N6-(lipoyl)lysine <=> [Dihydrolipoyllysine-residue succinyltransferase] S-succinyldihydrolipoyllysine + CO2 (R01700, EC 1.2.4.2). Catalysed by 2-oxoglutarate dehydrogenase E1 component: bcf_06305.
5. [Dihydrolipoyllysine-residue succinyltransferase] S-succinyldihydrolipoyllysine <=> Succinyl-CoA + Enzyme N6-(dihydrolipoyl)lysine. Succinyl-CoA + Enzyme N6-(dihydrolipoyl)lysine <=> CoA + [Dihydrolipoyllysine-residue succinyltransferase] S-succinyldihydrolipoyllysine (R02570, EC 2.3.1.61). Catalysed by 2-oxoglutarate dehydrogenase E2 component (dihydrolipoamide succinyltransferase): bcf_06300.
6. Enzyme N6-(dihydrolipoyl)lysine <=> Enzyme N6-(lipoyl)lysine. Enzyme N6-(dihydrolipoyl)lysine + NAD+ <=> Enzyme N6-(lipoyl)lysine + NADH + H+ (R07618, EC 1.8.1.4). Catalysed by dihydrolipoyl dehydrogenase: bcf_13570, bcf_19720, bcf_20690.
* Alternative to steps 4-5: 2-Oxoglutarate <=> Succinyl-CoA. 2 Reduced ferredoxin + Succinyl-CoA + CO2 + 2 H+ <=> 2 Oxidized ferredoxin + 2-Oxoglutarate + CoA (R01197, EC 1.2.7.11, 1.2.7.3). Catalysed by 2-oxoglutarate/2-oxoacid ferredoxin oxidoreductase subunit alpha: bcf_18725; 2-oxoglutarate/2-oxoacid ferredoxin oxidoreductase subunit beta: bcf_18720.
7. Succinyl-CoA <=> Succinate. ATP + Succinate + CoA <=> ADP + Orthophosphate + Succinyl-CoA (R00405, EC 6.2.1.5). Catalysed by succinyl-CoA synthetase alpha subunit: bcf_19045; succinyl-CoA synthetase beta subunit: bcf_19050. Alternatively: Succinyl-CoA + Acetate <=> Acetyl-CoA + Succinate (R10343, EC 2.8.3.18). Catalysed by succinyl-CoA:acetate CoA-transferase: bcf_09130.
8. Succinate <=> Fumarate. Quinone + Succinate <=> Hydroquinone + Fumarate (R02164, EC 1.3.5.1). Catalysed by succinate dehydrogenase flavoprotein subunit: bcf_22605; succinate dehydrogenase iron-sulfur subunit: bcf_22600; succinate dehydrogenase cytochrome b subunit: bcf_22610.
9. Fumarate <=> (S)-Malate. (S)-Malate <=> Fumarate + H2O (R01082, EC 4.2.1.2). Catalysed by fumarate hydratase, class I: bcf_02370; fumarate hydratase, class II: bcf_08690.
10. (S)-Malate => Oxaloacetate. (S)-Malate + NAD+ <=> Oxaloacetate + NADH + H+ (R00342, EC 1.1.1.37). Catalysed by malate dehydrogenase: bcf_23000. Alternatively: (S)-Malate + Quinone <=> Oxaloacetate + Hydroquinone (R00361, EC 1.1.5.4). Catalysed by malate dehydrogenase (quinone): bcf_14505.

## Pyruvate oxidation, pyruvate => acetyl-CoA (module M00307, complete in this genome)
1. Pyruvate + Thiamin diphosphate => 2-(alpha-Hydroxyethyl)thiamine diphosphate. Pyruvate + Thiamin diphosphate <=> 2-(alpha-Hydroxyethyl)thiamine diphosphate + CO2 (R00014, EC 1.2.4.1). Catalysed by pyruvate dehydrogenase E1 component subunit alpha: bcf_19735; pyruvate dehydrogenase E1 component subunit beta: bcf_19730.
2. 2-(alpha-Hydroxyethyl)thiamine diphosphate + Enzyme N6-(lipoyl)lysine <=> [Dihydrolipoyllysine-residue acetyltransferase] S-acetyldihydrolipoyllysine + Thiamin diphosphate (R03270, EC 1.2.4.1). Catalysed by pyruvate dehydrogenase E1 component subunit alpha: bcf_19735; pyruvate dehydrogenase E1 component subunit beta: bcf_19730.
3. [Dihydrolipoyllysine-residue acetyltransferase] S-acetyldihydrolipoyllysine <=> Acetyl-CoA + Enzyme N6-(dihydrolipoyl)lysine. Acetyl-CoA + Enzyme N6-(dihydrolipoyl)lysine <=> CoA + [Dihydrolipoyllysine-residue acetyltransferase] S-acetyldihydrolipoyllysine (R02569, EC 2.3.1.12). Catalysed by pyruvate dehydrogenase E2 component (dihydrolipoyllysine-residue acetyltransferase): bcf_13575, bcf_19725.
* Alternative to steps 1-3: Pyruvate => Acetyl-CoA. Pyruvate + CoA + NAD+ <=> Acetyl-CoA + CO2 + NADH + H+ (R00209, EC 1.2.1.104). Catalysed by pyruvate dehydrogenase E1 component subunit alpha: bcf_19735; pyruvate dehydrogenase E1 component subunit beta: bcf_19730; dihydrolipoyl dehydrogenase: bcf_13570, bcf_19720, bcf_20690; pyruvate dehydrogenase E2 component (dihydrolipoyllysine-residue acetyltransferase): bcf_13575, bcf_19725. Alternatively: 2 Reduced ferredoxin + Acetyl-CoA + CO2 + 2 H+ <=> 2 Oxidized ferredoxin + Pyruvate + CoA (R01196, EC 1.2.7.11). Catalysed by 2-oxoglutarate/2-oxoacid ferredoxin oxidoreductase subunit alpha: bcf_18725; 2-oxoglutarate/2-oxoacid ferredoxin oxidoreductase subunit beta: bcf_18720.
4. Enzyme N6-(dihydrolipoyl)lysine <=> Enzyme N6-(lipoyl)lysine. Reaction R07618 (bcf_13570, bcf_19720, bcf_20690), as in step 6 of module M00009.

## Further reactions
* Oxaloacetate => Phosphoenolpyruvate. ATP + Oxaloacetate <=> ADP + Phosphoenolpyruvate + CO2 (R00341, EC 4.1.1.49). Catalysed by phosphoenolpyruvate carboxykinase (ATP): bcf_23925.
* Pyruvate => Oxaloacetate. ATP + Pyruvate + HCO3- <=> ADP + Orthophosphate + Oxaloacetate (R00344, EC 6.4.1.1). Catalysed by pyruvate carboxylase: bcf_19610.

## Modules complete in this genome
* Citrate cycle, first carbon oxidation, oxaloacetate => 2-oxoglutarate (M00010)
* Citrate cycle, second carbon oxidation, 2-oxoglutarate => oxaloacetate (M00011)
* Gluconeogenesis, oxaloacetate => fructose-6P (M00003)
* Citrate cycle (TCA cycle, Krebs cycle) (M00009)
* Pyruvate oxidation, pyruvate => acetyl-CoA (M00307)
* Methylcitrate cycle (M00982)
